Reactions with no subsystem in an organism or community that the file does not name (part 137 of 167)
Subsystem of consensus_com (YunliEricHsieh/IMIC), a genome-scale metabolic model of an organism or community that the file does not name. It holds 47517 reactions and 12005 genes.

- 24 MNXM1102128 + MNXM8765 => 24 MNXM1104529 + MNXM5793 in the cytosol_8. MNXR136311_c8_r, encoded by HLX50_01915.
- 24 MNXM1104529 + MNXM5793 => 24 MNXM1102128 + MNXM8765 in the cytosol_8. MNXR136311_c8, encoded by HLX50_01915.
- 24 MNXM1102128 + MNXM9121 => 24 MNXM1104702 + MNXM5933 in the cytosol_8. MNXR144720_c8_r, encoded by HLX50_12860.
- 24 MNXM1102128 + MNXM8894 => 24 MNXM1104529 + MNXM5827 in the cytosol_8. MNXR136304_c8_r, encoded by HLX50_01915.
- 24 MNXM1104529 + MNXM5827 => 24 MNXM1102128 + MNXM8894 in the cytosol_8. MNXR136304_c8, encoded by HLX50_01915.
- 24 MNXM1102128 + MNXM8777 => 24 MNXM1104529 + MNXM5797 in the cytosol_8. MNXR136308_c8_r, encoded by HLX50_01915.
- 24 MNXM1104529 + MNXM5797 => 24 MNXM1102128 + MNXM8777 in the cytosol_8. MNXR136308_c8, encoded by HLX50_01915.
- MNXM739669 + MNXM5258 => MNXM1137674 + MNXM7630 in the cytosol_8. MNXR144688_c8, encoded by HLX50_20600.
- MNXM1137674 + MNXM731711 => MNXM731709 + MNXM739235 in the cytosol_8. MNXR195403_c8_r, encoded by HLX50_17715.
- MNXM731709 + MNXM739235 => MNXM1137674 + MNXM731711 in the cytosol_8. MNXR195403_c8, encoded by HLX50_17715.
- MNXM1137674 + MNXM731709 => 2 MNXM739235 in the cytosol_8. MNXR195372_c8_r, encoded by HLX50_17715.
- 2 MNXM739235 => MNXM1137674 + MNXM731709 in the cytosol_8. MNXR195372_c8, encoded by HLX50_17715.
- MNXM1137674 + MNXM7630 => MNXM739669 + MNXM5258 in the cytosol_8. MNXR144688_c8_r, encoded by HLX50_20600.
- MNXM3 + MNXM727331 => MNXM1 + MNXM40333 + MNXM731760 in the cytosol_8. MNXR104762_c8, encoded by HLX50_09225.
- MNXM40333 + MNXM6574 => MNXM3 + MNXM7957 in the cytosol_8. MNXR136253_c8_r, encoded by HLX50_14975.
- MNXM3 + MNXM735704 => MNXM40333 + MNXM729018 in the cytosol_8. MNXR146894_c8, encoded by HLX50_21900.
- MNXM40333 + MNXM6583 => MNXM3 + MNXM7961 in the cytosol_8. MNXR136251_c8_r, encoded by HLX50_14975.
- MNXM3 + MNXM729613 => MNXM1 + MNXM40333 + MNXM1107898 in the cytosol_8. MNXR106668_c8, encoded by HLX50_00990.
- MNXM1107898 => MNXM1105855 in the cytosol_8. MNXR145972_c8_r, encoded by HLX50_20660.
- MNXM3 + MNXM1104453 => MNXM1 + MNXM11 + MNXM728134 in the cytosol_8. MNXR153057_c8, encoded by HLX50_10725.
- H2O + MNXM728134 => 2 MNXM1 + MNXM11 + MNXM729422 in the cytosol_8. MNXR146121_c8, no gene assigned.
- H2O + MNXM729422 => MNXM1397 in the cytosol_8. MNXR146119_c8, encoded by HLX50_06165.
- MNXM1397 => MNXM1408 in the cytosol_8. MNXR103169_c8, encoded by HLX50_01270.
- MNXM37 + MNXM1408 => MNXM1 + MNXM741173 + MNXM1103365 + MNXM1422 in the cytosol_8. MNXR188249_c8, encoded by HLX50_01275 or (HLX50_01265 and HLX50_01275).
- MNXM1422 => H2O + MNXM1456 in the cytosol_8. MNXR100813_c8, encoded by HLX50_01260.
- MNXM1408 => MNXM1397 in the cytosol_8. MNXR103169_c8_r, encoded by HLX50_01270.
- MNXM1397 => H2O + MNXM729422 in the cytosol_8. MNXR146119_c8_r, encoded by HLX50_06165.
- MNXM3 + MNXM1105842 => MNXM1 + MNXM40333 + MNXM1105857 in the cytosol_8. MNXR152967_c8, encoded by HLX50_00990.
- MNXM1105857 => MNXM1106057 in the cytosol_8. MNXR145703_c8_r, encoded by HLX50_01565 or HLX50_04925.
- MNXM1106057 => MNXM1105857 in the cytosol_8. MNXR145703_c8, encoded by HLX50_01565 or HLX50_04925.
- MNXM3 + MNXM1105026 => MNXM1 + MNXM40333 + MNXM1105856 in the cytosol_8. MNXR107081_c8, encoded by HLX50_00990.
- MNXM3 + MNXM353 => MNXM1 + MNXM40333 + MNXM1334 in the cytosol_8. MNXR100737_c8, no gene assigned.
- MNXM732923 + MNXM1334 => MNXM9 + MNXM731932 in the cytosol_8. MNXR102639_c8, encoded by HLX50_02140.
- H2O + MNXM731932 => MNXM729302 + MNXM23 + MNXM733066 in the cytosol_8. MNXR104316_c8, encoded by HLX50_02140 or HLX50_04245 or HLX50_07185 or HLX50_08315 or HLX50_16200.
- MNXM733156 + MNXM733066 => MNXM1103841 + MNXM1676 in the cytosol_8. MNXR112794_c8, encoded by HLX50_04370 or HLX50_22485.
- MNXM1103841 + MNXM1676 => MNXM733156 + MNXM733066 in the cytosol_8. MNXR112794_c8_r, encoded by HLX50_04370 or HLX50_22485.
- H2O + MNXM3 + MNXM1676 => MNXM1 + MNXM11 + MNXM9 + MNXM1104411 in the cytosol_8. MNXR188840_c8, encoded by HLX50_22880.
- MNXM3 + MNXM331 + MNXM732162 => MNXM1 + MNXM9 + MNXM40333 + MNXM741612 in the cytosol_8. MNXR146663_c8, encoded by HLX50_22295.
- MNXM3 + MNXM529 + MNXM741612 => MNXM1 + MNXM9 + MNXM40333 + MNXM1446 in the cytosol_8. MNXR147821_c8, encoded by HLX50_22310.
- MNXM3 + MNXM727034 => MNXM1 + MNXM40333 + MNXM373 in the cytosol_8. MNXR95885_c8, encoded by HLX50_03515.
- MNXM3 + MNXM1107945 => MNXM1 + MNXM40333 + MNXM1103932 in the cytosol_8. MNXR145948_c8, no gene assigned.
- MNXM3 + MNXM3059 => MNXM1 + MNXM40333 + MNXM730898 in the cytosol_8. MNXR95866_c8, encoded by HLX50_03515.
- MNXM3 + MNXM741369 => MNXM332 + MNXM735498 in the cytosol_8. MNXR149175_c8, encoded by HLX50_05060.
- MNXM332 + MNXM735498 => MNXM3 + MNXM741369 in the cytosol_8. MNXR149175_c8_r, encoded by HLX50_05060.
- 4 H2O + 4 MNXM3 + 4 MNXM37 + MNXM735498 => 4 MNXM1 + 4 MNXM9 + 4 MNXM40333 + 4 MNXM741173 + MNXM877 in the cytosol_8. MNXR149178_c8, encoded by HLX50_05065.
- MNXM3 + MNXM877 + MNXM1107676 => MNXM1 + MNXM9 + MNXM40333 + MNXM1103715 in the cytosol_8. MNXR152870_c8, encoded by HLX50_11265.
- MNXM1103715 + MNXM1103553 => MNXM1 + MNXM1104880 + MNXM1103285 in the cytosol_8. MNXR189187_c8, encoded by HLX50_05010.
- MNXM1103715 + MNXM332 => MNXM3 + MNXM729643 in the cytosol_8. MNXR190018_c8_r, encoded by HLX50_05060.
- H2O + MNXM3 + MNXM90960 + MNXM726058 => 5 MNXM1 + MNXM9 + MNXM40333 + MNXM741311 in the cytosol_8. MNXR151668_c8, encoded by HLX50_07725 and HLX50_09165.
- MNXM3 + MNXM729643 => MNXM1103715 + MNXM332 in the cytosol_8. MNXR190018_c8, encoded by HLX50_05060.
- MNXM3 + MNXM60 + MNXM1105983 => MNXM1 + MNXM9 + MNXM40333 + MNXM737371 in the cytosol_8. MNXR134814_c8, encoded by HLX50_23000.
- MNXM737371 => MNXM728322 in the cytosol_8. MNXR95645_c8, encoded by HLX50_22995.
- MNXM728322 => MNXM737371 in the cytosol_8. MNXR95645_c8_r, encoded by HLX50_22995.
- MNXM3 + MNXM739527 + MNXM90751 => MNXM1 + MNXM11 + MNXM728294 + MNXM741231 in the cytosol_8. MNXR153020_c8, encoded by HLX50_02640.
- MNXM3 + MNXM37 + MNXM71 => MNXM1 + MNXM11 + MNXM728294 + MNXM741207 in the cytosol_8. MNXR145063_c8, encoded by HLX50_11735.
- MNXM3 + MNXM1107769 + MNXM90878 => MNXM1 + MNXM11 + MNXM728294 + MNXM741222 in the cytosol_8. MNXR145213_c8, encoded by HLX50_21925.
- MNXM3 + MNXM728337 + MNXM90879 => MNXM1 + MNXM11 + MNXM728294 + MNXM741226 in the cytosol_8. MNXR145295_c8, encoded by HLX50_10885.
- MNXM3 + MNXM735438 + MNXM3700 => 2 MNXM1 + MNXM11 + MNXM728294 + MNXM13 + MNXM735575 + MNXM162292 in the cytosol_8. MNXR148523_c8, encoded by HLX50_12595 or HLX50_12600.
- MNXM3 + MNXM93335 => MNXM40333 + MNXM93334 in the cytosol_8. MNXR135312_c8, encoded by HLX50_07980.
- MNXM3 + MNXM60 + MNXM96075 => MNXM1 + MNXM9 + MNXM40333 + MNXM738259 in the cytosol_8. MNXR153113_c8, encoded by HLX50_06030.
- MNXM3 + MNXM1108206 + MNXM90752 => MNXM1 + MNXM11 + MNXM728294 + MNXM730168 in the cytosol_8. MNXR153042_c8, no gene assigned.
- 2 H2O + 2 MNXM3 + 2 MNXM37 + MNXM741356 => 2 MNXM1 + 2 MNXM9 + 2 MNXM40333 + 2 MNXM741173 + MNXM741311 in the cytosol_8. MNXR109854_c8, encoded by HLX50_05055.
- MNXM3 + MNXM729132 => MNXM11 + MNXM732889 in the cytosol_8. MNXR145439_c8, encoded by HLX50_24845.
- MNXM91491 + MNXM732889 => 2 MNXM1 + MNXM728294 + MNXM741254 in the cytosol_8. MNXR150070_c8, encoded by HLX50_24845.
- H2O + MNXM3 + MNXM1104756 => MNXM1 + MNXM11 + MNXM9 + MNXM1104551 in the cytosol_8. MNXR136176_c8, encoded by HLX50_05060.
- Potassium [extracellular space] + H2O [cytosol_8] + MNXM3 [cytosol_8] + MNXM27 [cytosol_8] => Sodium [extracellular space] + MNXM1 [cytosol_8] + MNXM9 [cytosol_8] + MNXM40333 [cytosol_8] + MNXM95 [cytosol_8]. MNXR102074_c8, encoded by HLX50_00170.
- H2O + MNXM3 + MNXM37 + MNXM6955 => 3 MNXM1 + MNXM11 + MNXM728294 + MNXM741173 + MNXM5574 in the cytosol_8. MNXR95107_c8, encoded by HLX50_09280.
- MNXM3 + MNXM1105027 => MNXM1 + MNXM40333 + MNXM1105855 in the cytosol_8. MNXR191954_c8, encoded by HLX50_00990.
- MNXM3 + MNXM144 + MNXM2583 => 2 MNXM1 + MNXM11 + MNXM728294 + MNXM735771 in the cytosol_8. MNXR112807_c8, encoded by HLX50_20655.
- MNXM3 + MNXM1105928 => MNXM11 + MNXM1105937 in the cytosol_8. MNXR192639_c8, encoded by HLX50_02895.
- MNXM3 + MNXM56896 => MNXM40333 + MNXM92861 in the cytosol_8. MNXR106405_c8, encoded by HLX50_21900.
- MNXM3 + MNXM4940 => MNXM40333 + MNXM90512 in the cytosol_8. MNXR97093_c8, encoded by HLX50_14975.
- H2O + MNXM90512 => MNXM9 + MNXM4940 in the cytosol_8. MNXR102349_c8, no gene assigned.
- MNXM90512 + MNXM1103718 => MNXM1 + MNXM11 + MNXM736327 in the cytosol_8. MNXR153305_c8, encoded by HLX50_20115.
- MNXM66 + MNXM736327 => MNXM1103302 + MNXM5271 in the cytosol_8. MNXR135939_c8, encoded by HLX50_22010.
- H2O + MNXM5271 => MNXM2029 + MNXM9 in the cytosol_8. MNXR102562_c8, encoded by HLX50_22250.
- H2O + MNXM5271 => MNXM1 + MNXM9 + MNXM145918 in the cytosol_8. MNXR135935_c8, encoded by HLX50_22250.
- MNXM3 + MNXM7956 => MNXM40333 + MNXM6573 in the cytosol_8. MNXR136250_c8, encoded by HLX50_14975.
- MNXM1103718 + MNXM6573 => MNXM1 + MNXM11 + MNXM8377 in the cytosol_8. MNXR136217_c8, encoded by HLX50_20115.
- MNXM66 + MNXM8377 => MNXM1103302 + MNXM11358 in the cytosol_8. MNXR136256_c8, encoded by HLX50_22010.
- H2O + MNXM11358 => MNXM1 + MNXM9 + MNXM5124 in the cytosol_8. MNXR136262_c8, encoded by HLX50_22250.
- MNXM3 + MNXM7960 => MNXM40333 + MNXM6582 in the cytosol_8. MNXR136252_c8, encoded by HLX50_14975.
- MNXM1103718 + MNXM6582 => MNXM1 + MNXM11 + MNXM8381 in the cytosol_8. MNXR136219_c8, encoded by HLX50_20115.
- MNXM3132 + MNXM3 => MNXM40333 + MNXM731669 in the cytosol_8. MNXR135768_c8, encoded by HLX50_14975.
- H2O + MNXM3 + MNXM90585 => MNXM40333 + MNXM1104008 in the cytosol_8. MNXR152985_c8, encoded by HLX50_20550.
- MNXM3 + MNXM7959 => MNXM40333 + MNXM6581 in the cytosol_8. MNXR136254_c8, encoded by HLX50_14975.
- MNXM1103718 + MNXM6581 => MNXM1 + MNXM11 + MNXM8380 in the cytosol_8. MNXR136221_c8, encoded by HLX50_20115.
- MNXM66 + MNXM8380 => MNXM1103302 + MNXM11394 in the cytosol_8. MNXR136260_c8, encoded by HLX50_22010.
- H2O + MNXM11394 => MNXM1 + MNXM9 + MNXM5130 in the cytosol_8. MNXR136266_c8, encoded by HLX50_22250.
- MNXM4217 + MNXM3 => MNXM40333 + MNXM737491 in the cytosol_8. MNXR135770_c8, encoded by HLX50_14975.
- MNXM3 + MNXM7958 => MNXM40333 + MNXM6580 in the cytosol_8. MNXR136249_c8, encoded by HLX50_14975.
- MNXM3 + MNXM7957 => MNXM40333 + MNXM6574 in the cytosol_8. MNXR136253_c8, encoded by HLX50_14975.
- MNXM1103718 + MNXM6574 => MNXM1 + MNXM11 + MNXM8378 in the cytosol_8. MNXR136220_c8, encoded by HLX50_20115.
- MNXM3 + MNXM1104756 => MNXM332 + MNXM1104551 in the cytosol_8. MNXR126347_c8, encoded by HLX50_07415 or HLX50_05060.
- H2O + MNXM3 + MNXM741486 => 2 MNXM1 + MNXM728294 + MNXM9 + MNXM1339 in the cytosol_8. MNXR146403_c8, encoded by HLX50_02130.
- MNXM3 + MNXM4939 => MNXM40333 + MNXM90509 in the cytosol_8. MNXR97091_c8, encoded by HLX50_14975.
- H2O + MNXM90509 => MNXM9 + MNXM4939 in the cytosol_8. MNXR102347_c8, no gene assigned.
- MNXM3 + MNXM7961 => MNXM40333 + MNXM6583 in the cytosol_8. MNXR136251_c8, encoded by HLX50_14975.
- MNXM1103718 + MNXM6583 => MNXM1 + MNXM11 + MNXM8382 in the cytosol_8. MNXR136218_c8, encoded by HLX50_20115.
- MNXM66 + MNXM8382 => MNXM1103302 + MNXM11398 in the cytosol_8. MNXR136257_c8, encoded by HLX50_22010.
- H2O + MNXM11398 => MNXM1 + MNXM9 + MNXM5132 in the cytosol_8. MNXR136263_c8, encoded by HLX50_22250.
- MNXM2902 + MNXM3 => MNXM40333 + MNXM737416 in the cytosol_8. MNXR135766_c8, encoded by HLX50_14975.
- 2 MNXM3 + MNXM728243 + 2 MNXM746334 => 3 MNXM1 + 2 MNXM1103715 + 2 MNXM332 + MNXM729102 in the cytosol_8. MNXR184496_c8, encoded by HLX50_07415 or HLX50_05060.
- MNXM3 + MNXM1101307 => MNXM1 + MNXM40333 + MNXM5005 in the cytosol_8. MNXR113172_c8, encoded by HLX50_01120.
- MNXM3 + MNXM1094052 => MNXM40333 + MNXM1499 in the cytosol_8. MNXR95897_c8_r, encoded by HLX50_09790.
- H2O + MNXM729018 => MNXM1 + MNXM9 + MNXM735704 in the cytosol_8. MNXR147611_c8, no gene assigned.
- MNXM1108329 + MNXM731760 => MNXM1 + MNXM1103302 + MNXM1101307 in the cytosol_8. MNXR145665_c8, encoded by HLX50_01170.
- MNXM1108329 + MNXM1101307 => MNXM1 + MNXM1103302 + MNXM1104740 in the cytosol_8. MNXR145669_c8, encoded by HLX50_01170.
- MNXM1104740 + MNXM726235 => MNXM740696 + MNXM731017 in the cytosol_8. MNXR149152_c8, encoded by HLX50_01165 and HLX50_01155.
- MNXM1103718 + MNXM90511 => MNXM1 + MNXM11 + MNXM736321 in the cytosol_8. MNXR153313_c8, encoded by HLX50_20115.
- MNXM66 + MNXM736321 => MNXM1103302 + MNXM5269 in the cytosol_8. MNXR135940_c8, encoded by HLX50_22010.
- H2O + MNXM5269 => MNXM731815 + MNXM9 in the cytosol_8. MNXR102567_c8, encoded by HLX50_22250.
- H2O + MNXM5269 => MNXM1 + MNXM9 + MNXM162552 in the cytosol_8. MNXR135936_c8, encoded by HLX50_22250.
- 2 MNXM1102072 + MNXM162552 => 2 MNXM1 + 2 MNXM1102167 + MNXM736957 in the cytosol_8. MNXR135743_c8, encoded by HLX50_21310.
- MNXM1104679 + MNXM88341 => H2O + MNXM88338 in the cytosol_8. MNXR189592_c8_r, no gene assigned.
- MNXM1104679 + MNXM738662 => H2O + MNXM741013 in the cytosol_8. MNXR152207_c8_r, no gene assigned.
- H2O + MNXM741013 => MNXM1104679 + MNXM738662 in the cytosol_8. MNXR152207_c8, no gene assigned.
- H2O + MNXM728062 => MNXM1 + MNXM9 + MNXM2174 in the cytosol_8. MNXR145801_c8, no gene assigned.
- MNXM8 + MNXM739346 => MNXM1 + MNXM10 + MNXM740871 in the cytosol_8. MNXR146427_c8, encoded by HLX50_04270 or HLX50_22380.
- MNXM8 + MNXM89661 => MNXM10 + MNXM20 + MNXM13 in the cytosol_8. MNXR100782_c8, encoded by HLX50_19545.
- MNXM8 + MNXM725944 => MNXM10 + MNXM159 + MNXM13 in the cytosol_8. MNXR106779_c8, encoded by HLX50_04185 or HLX50_19545.
- MNXM8 + H2O + MNXM735455 => 2 MNXM1 + MNXM10 + MNXM1107769 in the cytosol_8. MNXR147168_c8, encoded by HLX50_10720.
- MNXM1107769 + MNXM144 => H2O + MNXM726951 in the cytosol_8. MNXR145207_c8_r, encoded by HLX50_07235.
- H2O + MNXM726951 => MNXM1107769 + MNXM144 in the cytosol_8. MNXR145207_c8, encoded by HLX50_07235.
- MNXM8 + H2O + MNXM909 => 2 MNXM1 + MNXM10 + MNXM731834 in the cytosol_8. MNXR101019_c8, encoded by HLX50_05355 or HLX50_09775 or HLX50_10420 or HLX50_18945 or HLX50_19225.
- MNXM8 + H2O + MNXM726701 => 2 MNXM1 + MNXM10 + MNXM730246 in the cytosol_8. MNXR151464_c8, encoded by HLX50_05355 or HLX50_09775 or HLX50_10420 or HLX50_18945 or HLX50_19225.
- MNXM8 + MNXM735592 => MNXM1 + MNXM10 + MNXM1092863 in the cytosol_8. MNXR147830_c8, encoded by HLX50_03195.
- MNXM8 + 2 H2O + MNXM1105901 => 3 MNXM1 + MNXM10 + MNXM1107695 in the cytosol_8. MNXR145020_c8, encoded by HLX50_05355 or HLX50_09775 or HLX50_10420 or HLX50_18945 or HLX50_19225.
- MNXM1107695 => H2O + MNXM854 in the cytosol_8. MNXR145040_c8, no gene assigned.
- MNXM8 + MNXM90191 => MNXM1 + MNXM10 + MNXM909 in the cytosol_8. MNXR95713_c8, encoded by HLX50_18905.
- MNXM8 + H2O + MNXM940 => 2 MNXM1 + MNXM10 + MNXM738927 in the cytosol_8. MNXR104876_c8, encoded by HLX50_05355 or HLX50_09775 or HLX50_10420 or HLX50_18945 or HLX50_19225.
- MNXM8 + MNXM736064 => 2 MNXM1 + MNXM10 + MNXM848 in the cytosol_8. MNXR100698_c8, encoded by HLX50_04465.
- MNXM8 + MNXM988 => MNXM1 + MNXM10 + MNXM153 in the cytosol_8. MNXR94842_c8, encoded by HLX50_11865.
- MNXM8 + H2O + MNXM305 => 2 MNXM1 + MNXM10 + MNXM1572 in the cytosol_8. MNXR105358_c8, encoded by HLX50_05355 or HLX50_09775 or HLX50_10420 or HLX50_18945 or HLX50_19225.
- MNXM8 + H2O + MNXM2992 => 2 MNXM1 + MNXM10 + MNXM1103496 in the cytosol_8. MNXR109412_c8, encoded by HLX50_05355 or HLX50_09775 or HLX50_10420 or HLX50_18945 or HLX50_19225.
- MNXM8 + H2O + MNXM2927 => 2 MNXM1 + MNXM10 + MNXM5467 in the cytosol_8. MNXR100670_c8, encoded by HLX50_05355 or HLX50_09775 or HLX50_10420 or HLX50_18945 or HLX50_19225.
- MNXM8 + MNXM759 => MNXM1 + MNXM10 + MNXM1979 in the cytosol_8. MNXR109761_c8, encoded by HLX50_04795.
- MNXM8 + H2O + MNXM754 => 2 MNXM1 + MNXM10 + MNXM982 in the cytosol_8. MNXR105208_c8, encoded by HLX50_19225.
- MNXM8 + MNXM5666 => 2 MNXM1 + MNXM10 + MNXM3108 in the cytosol_8. MNXR110812_c8, encoded by HLX50_05355 or HLX50_09775 or HLX50_10420 or HLX50_18945 or HLX50_19225.
- MNXM8 + MNXM1103553 => MNXM1 + MNXM5 + MNXM1103285 in the cytosol_8. MNXR188483_c8, encoded by HLX50_07260.
- MNXM8 + MNXM344 => MNXM1 + MNXM5 + MNXM436 in the cytosol_8. MNXR101885_c8, encoded by HLX50_07260.
- MNXM8 + MNXM360 => MNXM1 + MNXM5 + MNXM411 in the cytosol_8. MNXR101886_c8, encoded by HLX50_07260.
- MNXM8 + MNXM394 => MNXM1 + MNXM5 + MNXM152 in the cytosol_8. MNXR101887_c8, encoded by HLX50_07260.
- MNXM8 + MNXM741109 => MNXM10 + MNXM13 + MNXM404 in the cytosol_8. MNXR113436_c8, encoded by HLX50_04185 or HLX50_19545.
- MNXM8 + MNXM759 => MNXM10 + MNXM13 + MNXM1213 in the cytosol_8. MNXR109874_c8, encoded by HLX50_04795.
- MNXM622 + MNXM1213 => MNXM1 + 2 H2O + MNXM9 + MNXM454 in the cytosol_8. MNXR109875_c8, encoded by HLX50_19435.
- MNXM8 + MNXM10094 => MNXM1 + MNXM10 + MNXM8125 in the cytosol_8. MNXR115731_c8, encoded by HLX50_07270.
- MNXM8 + MNXM727182 => MNXM1 + MNXM10 + MNXM65054 in the cytosol_8. MNXR151270_c8, encoded by HLX50_03195.
- MNXM8 + H2O + MNXM2212 => 2 MNXM1 + MNXM10 + MNXM29 in the cytosol_8. MNXR95752_c8, encoded by HLX50_07855 and HLX50_18945 and HLX50_10420.
- MNXM8 + H2O + MNXM1745 => 2 MNXM1 + MNXM10 + MNXM728089 in the cytosol_8. MNXR152949_c8, encoded by HLX50_10420 and HLX50_18945 and HLX50_07855.
- MNXM8 + MNXM696 => MNXM10 + MNXM13 + MNXM76 in the cytosol_8. MNXR106658_c8, encoded by HLX50_07975.
- MNXM8 + MNXM1108092 => MNXM1 + MNXM10 + MNXM75 in the cytosol_8. MNXR95725_c8_r, encoded by HLX50_02020 or HLX50_12735 or HLX50_16770 or HLX50_21315.
- MNXM8 + MNXM1107675 => MNXM1 + MNXM10 + MNXM1106 in the cytosol_8. MNXR192398_c8_r, no gene assigned.
- MNXM8 + MNXM147789 => MNXM1 + MNXM10 + MNXM147794 in the cytosol_8. MNXR100745_c8_r, encoded by HLX50_22870.
- MNXM8 + H2O + MNXM1093976 => MNXM10 + MNXM735438 + MNXM1093688 in the cytosol_8. MNXR160220_c8_r, no gene assigned.
- H2O + MNXM735438 + MNXM289 => MNXM732620 + MNXM736417 + MNXM464 in the cytosol_8. MNXR168728_c8, no gene assigned.
- MNXM736417 + MNXM732866 => MNXM959 in the cytosol_8. MNXR94792_c8, encoded by HLX50_20650.
- H2O + MNXM735438 + MNXM731265 => MNXM729302 + MNXM732620 + MNXM1378 in the cytosol_8. MNXR145006_c8, no gene assigned.
- MNXM735438 + MNXM222 => MNXM732620 + MNXM69 in the cytosol_8. MNXR100338_c8, encoded by HLX50_21235 and HLX50_21240 and HLX50_21245.
- MNXM684 + MNXM735438 => MNXM1 + MNXM732620 + MNXM748 in the cytosol_8. MNXR107370_c8, no gene assigned.
- MNXM738702 + 2 MNXM735438 + 2 MNXM1107902 => MNXM1 + MNXM5 + 2 MNXM732398 in the cytosol_8. MNXR192003_c8, encoded by HLX50_03500.
- H2O + MNXM735438 + MNXM660 => MNXM729302 + MNXM732620 + MNXM473 in the cytosol_8. MNXR102461_c8, encoded by HLX50_10275.
- H2O + MNXM735438 + MNXM366 => MNXM729302 + MNXM732620 + MNXM161 in the cytosol_8. MNXR103355_c8, encoded by HLX50_19120.
- H2O + MNXM735438 + MNXM300 => MNXM29 + MNXM732620 + MNXM736417 in the cytosol_8. MNXR104272_c8, encoded by HLX50_16310.
- MNXM735438 + 2 MNXM9868 => 2 MNXM1 + 2 MNXM107 + 2 MNXM398 in the cytosol_8. MNXR102013_c8, encoded by HLX50_16500.
- MNXM735438 + MNXM90 => MNXM732620 + MNXM457 in the cytosol_8. MNXR106793_c8, encoded by HLX50_09770 or HLX50_23190.
- H2O + MNXM457 + MNXM601 => MNXM1 + MNXM289 + MNXM765 in the cytosol_8. MNXR136758_c8, encoded by HLX50_09770 or HLX50_23190.
- H2O + MNXM735438 + MNXM548 => MNXM729302 + MNXM732620 + MNXM311 in the cytosol_8. MNXR103367_c8, encoded by HLX50_19120.
- H2O + MNXM735438 + MNXM635 => MNXM729302 + MNXM732620 + MNXM1745 in the cytosol_8. MNXR95850_c8, no gene assigned.
- H2O + MNXM735438 + MNXM603 => MNXM729302 + MNXM732620 + MNXM479 in the cytosol_8. MNXR104996_c8, encoded by HLX50_01275 and HLX50_02025 or HLX50_02140 or HLX50_04245 or HLX50_05355 or HLX50_06070 or HLX50_08055 or HLX50_08315 or HLX50_08810 or HLX50_09540 or HLX50_09770 or HLX50_09775 or HLX50_09810 or HLX50_10420 or HLX50_10870 or HLX50_11865 or HLX50_12035 or HLX50_12590 or HLX50_12600 or HLX50_12605 or HLX50_12615 or HLX50_12620 or HLX50_12630 or HLX50_12875 or HLX50_12880 or HLX50_16200 or HLX50_18945 or HLX50_19225 or HLX50_20600 or HLX50_20680 or HLX50_20705 or HLX50_22920 or HLX50_24185 or HLX50_24845 and HLX50_04175 or HLX50_10145 or HLX50_21100 and HLX50_04790 and HLX50_12595 and HLX50_20985 or HLX50_10275.
- H2O + MNXM735438 + MNXM31869 => MNXM729302 + MNXM732620 + MNXM1633 in the cytosol_8. MNXR94988_c8, encoded by HLX50_01275 and HLX50_02025 or HLX50_02140 or HLX50_04245 or HLX50_05355 or HLX50_06070 or HLX50_08055 or HLX50_08315 or HLX50_08810 or HLX50_09540 or HLX50_09770 or HLX50_09775 or HLX50_09810 or HLX50_10420 or HLX50_10870 or HLX50_11865 or HLX50_12035 or HLX50_12590 or HLX50_12600 or HLX50_12605 or HLX50_12615 or HLX50_12620 or HLX50_12630 or HLX50_12875 or HLX50_12880 or HLX50_16200 or HLX50_18945 or HLX50_19225 or HLX50_20600 or HLX50_20680 or HLX50_20705 or HLX50_22920 or HLX50_24185 or HLX50_24845 and HLX50_04175 or HLX50_10145 or HLX50_21100 and HLX50_04790 and HLX50_12595 and HLX50_20985 or HLX50_10275.
- H2O + MNXM735438 + MNXM357 => MNXM729302 + MNXM732620 + MNXM1057 in the cytosol_8. MNXR95082_c8, encoded by HLX50_01275 and HLX50_02025 or HLX50_02140 or HLX50_04245 or HLX50_05355 or HLX50_06070 or HLX50_08055 or HLX50_08315 or HLX50_08810 or HLX50_09540 or HLX50_09770 or HLX50_09775 or HLX50_09810 or HLX50_10420 or HLX50_10870 or HLX50_11865 or HLX50_12035 or HLX50_12590 or HLX50_12600 or HLX50_12605 or HLX50_12615 or HLX50_12620 or HLX50_12630 or HLX50_12875 or HLX50_12880 or HLX50_16200 or HLX50_18945 or HLX50_19225 or HLX50_20600 or HLX50_20680 or HLX50_20705 or HLX50_22920 or HLX50_24185 or HLX50_24845 and HLX50_04175 or HLX50_10145 or HLX50_21100 and HLX50_04790 and HLX50_12595 and HLX50_20985 or HLX50_10275.
- H2O + MNXM735438 + MNXM31772 => MNXM732620 + MNXM1633 + MNXM255 in the cytosol_8. MNXR107825_c8, encoded by HLX50_01275 and HLX50_02025 or HLX50_02140 or HLX50_04245 or HLX50_05355 or HLX50_06070 or HLX50_08055 or HLX50_08315 or HLX50_08810 or HLX50_09540 or HLX50_09770 or HLX50_09775 or HLX50_09810 or HLX50_10420 or HLX50_10870 or HLX50_11865 or HLX50_12035 or HLX50_12590 or HLX50_12600 or HLX50_12605 or HLX50_12615 or HLX50_12620 or HLX50_12630 or HLX50_12875 or HLX50_12880 or HLX50_16200 or HLX50_18945 or HLX50_19225 or HLX50_20600 or HLX50_20680 or HLX50_20705 or HLX50_22920 or HLX50_24185 or HLX50_24845 and HLX50_04175 or HLX50_10145 or HLX50_21100 and HLX50_04790 and HLX50_12595 and HLX50_20985 or HLX50_10275.
- H2O + MNXM735438 + MNXM350 => MNXM729302 + MNXM732620 + MNXM736082 in the cytosol_8. MNXR94687_c8, no gene assigned.
- H2O + MNXM735438 + MNXM205 => MNXM729302 + MNXM732620 + MNXM1401 in the cytosol_8. MNXR94989_c8, encoded by HLX50_01275 and HLX50_02025 or HLX50_02140 or HLX50_04245 or HLX50_05355 or HLX50_06070 or HLX50_08055 or HLX50_08315 or HLX50_08810 or HLX50_09540 or HLX50_09770 or HLX50_09775 or HLX50_09810 or HLX50_10420 or HLX50_10870 or HLX50_11865 or HLX50_12035 or HLX50_12590 or HLX50_12600 or HLX50_12605 or HLX50_12615 or HLX50_12620 or HLX50_12630 or HLX50_12875 or HLX50_12880 or HLX50_16200 or HLX50_18945 or HLX50_19225 or HLX50_20600 or HLX50_20680 or HLX50_20705 or HLX50_22920 or HLX50_24185 or HLX50_24845 and HLX50_04175 or HLX50_10145 or HLX50_21100 and HLX50_04790 and HLX50_12595 and HLX50_20985 or HLX50_10275.
- H2O + MNXM735438 + MNXM733449 => MNXM729302 + MNXM732620 + MNXM5416 in the cytosol_8. MNXR101554_c8, encoded by HLX50_01275 and HLX50_02025 or HLX50_02140 or HLX50_04245 or HLX50_05355 or HLX50_06070 or HLX50_08055 or HLX50_08315 or HLX50_08810 or HLX50_09540 or HLX50_09770 or HLX50_09775 or HLX50_09810 or HLX50_10420 or HLX50_10870 or HLX50_11865 or HLX50_12035 or HLX50_12590 or HLX50_12600 or HLX50_12605 or HLX50_12615 or HLX50_12620 or HLX50_12630 or HLX50_12875 or HLX50_12880 or HLX50_16200 or HLX50_18945 or HLX50_19225 or HLX50_20600 or HLX50_20680 or HLX50_20705 or HLX50_22920 or HLX50_24185 or HLX50_24845 and HLX50_04175 or HLX50_10145 or HLX50_21100 and HLX50_04790 and HLX50_12595 and HLX50_20985 or HLX50_10275.
- H2O + MNXM735438 + MNXM3848 => MNXM729302 + MNXM732620 + MNXM4183 in the cytosol_8. MNXR94931_c8, encoded by HLX50_01275 and HLX50_02025 or HLX50_02140 or HLX50_04245 or HLX50_05355 or HLX50_06070 or HLX50_08055 or HLX50_08315 or HLX50_08810 or HLX50_09540 or HLX50_09770 or HLX50_09775 or HLX50_09810 or HLX50_10420 or HLX50_10870 or HLX50_11865 or HLX50_12035 or HLX50_12590 or HLX50_12600 or HLX50_12605 or HLX50_12615 or HLX50_12620 or HLX50_12630 or HLX50_12875 or HLX50_12880 or HLX50_16200 or HLX50_18945 or HLX50_19225 or HLX50_20600 or HLX50_20680 or HLX50_20705 or HLX50_22920 or HLX50_24185 or HLX50_24845 and HLX50_04175 or HLX50_10145 or HLX50_21100 and HLX50_04790 and HLX50_12595 and HLX50_20985 or HLX50_10275.
- H2O + MNXM735438 + MNXM734923 => MNXM729302 + MNXM732620 + MNXM730543 in the cytosol_8. MNXR101405_c8, encoded by HLX50_01275 and HLX50_02025 or HLX50_02140 or HLX50_04245 or HLX50_05355 or HLX50_06070 or HLX50_08055 or HLX50_08315 or HLX50_08810 or HLX50_09540 or HLX50_09770 or HLX50_09775 or HLX50_09810 or HLX50_10420 or HLX50_10870 or HLX50_11865 or HLX50_12035 or HLX50_12590 or HLX50_12600 or HLX50_12605 or HLX50_12615 or HLX50_12620 or HLX50_12630 or HLX50_12875 or HLX50_12880 or HLX50_16200 or HLX50_18945 or HLX50_19225 or HLX50_20600 or HLX50_20680 or HLX50_20705 or HLX50_22920 or HLX50_24185 or HLX50_24845 and HLX50_04175 or HLX50_10145 or HLX50_21100 and HLX50_04790 and HLX50_12595 and HLX50_20985 or HLX50_10275.
- H2O + MNXM735438 + MNXM734904 => MNXM732620 + MNXM255 + MNXM730543 in the cytosol_8. MNXR109199_c8, encoded by HLX50_01275 and HLX50_02025 or HLX50_02140 or HLX50_04245 or HLX50_05355 or HLX50_06070 or HLX50_08055 or HLX50_08315 or HLX50_08810 or HLX50_09540 or HLX50_09770 or HLX50_09775 or HLX50_09810 or HLX50_10420 or HLX50_10870 or HLX50_11865 or HLX50_12035 or HLX50_12590 or HLX50_12600 or HLX50_12605 or HLX50_12615 or HLX50_12620 or HLX50_12630 or HLX50_12875 or HLX50_12880 or HLX50_16200 or HLX50_18945 or HLX50_19225 or HLX50_20600 or HLX50_20680 or HLX50_20705 or HLX50_22920 or HLX50_24185 or HLX50_24845 and HLX50_04175 or HLX50_10145 or HLX50_21100 and HLX50_04790 and HLX50_12595 and HLX50_20985 or HLX50_10275.
- MNXM735438 + MNXM36534 => MNXM729302 + MNXM732620 + MNXM9073 in the cytosol_8. MNXR94907_c8, encoded by HLX50_01275 and HLX50_02025 or HLX50_02140 or HLX50_04245 or HLX50_05355 or HLX50_06070 or HLX50_08055 or HLX50_08315 or HLX50_08810 or HLX50_09540 or HLX50_09770 or HLX50_09775 or HLX50_09810 or HLX50_10420 or HLX50_10870 or HLX50_11865 or HLX50_12035 or HLX50_12590 or HLX50_12600 or HLX50_12605 or HLX50_12615 or HLX50_12620 or HLX50_12630 or HLX50_12875 or HLX50_12880 or HLX50_16200 or HLX50_18945 or HLX50_19225 or HLX50_20600 or HLX50_20680 or HLX50_20705 or HLX50_22920 or HLX50_24185 or HLX50_24845 and HLX50_04175 or HLX50_10145 or HLX50_21100 and HLX50_04790 and HLX50_12595 and HLX50_20985 or HLX50_10275.
- MNXM735438 + MNXM3508 => MNXM729302 + MNXM732620 + MNXM9072 in the cytosol_8. MNXR95086_c8, encoded by HLX50_01275 and HLX50_02025 or HLX50_02140 or HLX50_04245 or HLX50_05355 or HLX50_06070 or HLX50_08055 or HLX50_08315 or HLX50_08810 or HLX50_09540 or HLX50_09770 or HLX50_09775 or HLX50_09810 or HLX50_10420 or HLX50_10870 or HLX50_11865 or HLX50_12035 or HLX50_12590 or HLX50_12600 or HLX50_12605 or HLX50_12615 or HLX50_12620 or HLX50_12630 or HLX50_12875 or HLX50_12880 or HLX50_16200 or HLX50_18945 or HLX50_19225 or HLX50_20600 or HLX50_20680 or HLX50_20705 or HLX50_22920 or HLX50_24185 or HLX50_24845 and HLX50_04175 or HLX50_10145 or HLX50_21100 and HLX50_04790 and HLX50_12595 and HLX50_20985 or HLX50_10275.
- H2O + MNXM735438 + MNXM2704 => MNXM729302 + MNXM732620 + MNXM5844 in the cytosol_8. MNXR109492_c8, no gene assigned.
- 3 MNXM735438 + MNXM93023 => MNXM1 + 2 H2O + 2 MNXM732620 + MNXM601 in the cytosol_8. MNXR134796_c8, encoded by HLX50_18925.
- MNXM90 + MNXM601 => MNXM457 + MNXM765 in the cytosol_8. MNXR136761_c8, encoded by HLX50_09770 or HLX50_23190.
- MNXM735438 + MNXM732791 => MNXM732620 + MNXM730326 in the cytosol_8. MNXR147254_c8, encoded by HLX50_08140 and HLX50_21235 and HLX50_21240 and HLX50_21245 and HLX50_21395.
- 3 MNXM735438 + MNXM3877 => MNXM1 + 2 H2O + 2 MNXM732620 + MNXM601 in the cytosol_8. MNXR111016_c8, encoded by HLX50_18925.
- H2O + 2 MNXM735438 + MNXM90 => MNXM1 + 2 MNXM732620 + MNXM289 in the cytosol_8. MNXR111780_c8, encoded by HLX50_09770 or HLX50_23190.
- H2O + MNXM735438 + MNXM7300 => MNXM729302 + MNXM732620 + MNXM3565 in the cytosol_8. MNXR97217_c8, encoded by HLX50_01275 and HLX50_02025 or HLX50_02140 or HLX50_04245 or HLX50_05355 or HLX50_06070 or HLX50_08055 or HLX50_08315 or HLX50_08810 or HLX50_09540 or HLX50_09770 or HLX50_09775 or HLX50_09810 or HLX50_10420 or HLX50_10870 or HLX50_11865 or HLX50_12035 or HLX50_12590 or HLX50_12600 or HLX50_12605 or HLX50_12615 or HLX50_12620 or HLX50_12630 or HLX50_12875 or HLX50_12880 or HLX50_16200 or HLX50_18945 or HLX50_19225 or HLX50_20600 or HLX50_20680 or HLX50_20705 or HLX50_22920 or HLX50_24185 or HLX50_24845 and HLX50_04175 or HLX50_10145 or HLX50_21100 and HLX50_04790 and HLX50_12595 and HLX50_20985 or HLX50_10275.
- 4 MNXM735438 + 2 MNXM734792 => 2 MNXM1 + 2 MNXM732620 + 2 MNXM1107908 + MNXM7176 in the cytosol_8. MNXR191237_c8, encoded by HLX50_11525.
- H2O + MNXM735438 + MNXM146538 => MNXM732620 + MNXM3565 + MNXM796 in the cytosol_8. MNXR111897_c8, encoded by HLX50_01275 and HLX50_02025 or HLX50_02140 or HLX50_04245 or HLX50_05355 or HLX50_06070 or HLX50_08055 or HLX50_08315 or HLX50_08810 or HLX50_09540 or HLX50_09770 or HLX50_09775 or HLX50_09810 or HLX50_10420 or HLX50_10870 or HLX50_11865 or HLX50_12035 or HLX50_12590 or HLX50_12600 or HLX50_12605 or HLX50_12615 or HLX50_12620 or HLX50_12630 or HLX50_12875 or HLX50_12880 or HLX50_16200 or HLX50_18945 or HLX50_19225 or HLX50_20600 or HLX50_20680 or HLX50_20705 or HLX50_22920 or HLX50_24185 or HLX50_24845 and HLX50_04175 or HLX50_10145 or HLX50_21100 and HLX50_04790 and HLX50_12595 and HLX50_20985 or HLX50_10275.
- H2O + MNXM735438 + MNXM5122 => MNXM732620 + MNXM255 + MNXM3565 in the cytosol_8. MNXR111898_c8, encoded by HLX50_01275 and HLX50_02025 or HLX50_02140 or HLX50_04245 or HLX50_05355 or HLX50_06070 or HLX50_08055 or HLX50_08315 or HLX50_08810 or HLX50_09540 or HLX50_09770 or HLX50_09775 or HLX50_09810 or HLX50_10420 or HLX50_10870 or HLX50_11865 or HLX50_12035 or HLX50_12590 or HLX50_12600 or HLX50_12605 or HLX50_12615 or HLX50_12620 or HLX50_12630 or HLX50_12875 or HLX50_12880 or HLX50_16200 or HLX50_18945 or HLX50_19225 or HLX50_20600 or HLX50_20680 or HLX50_20705 or HLX50_22920 or HLX50_24185 or HLX50_24845 and HLX50_04175 or HLX50_10145 or HLX50_21100 and HLX50_04790 and HLX50_12595 and HLX50_20985 or HLX50_10275.
- MNXM738702 + MNXM735438 + MNXM1707 => MNXM1 + H2O + MNXM5 + MNXM1903 in the cytosol_8. MNXR109273_c8, encoded by HLX50_06130.
- MNXM8 + MNXM162372 => MNXM1 + MNXM10 + MNXM5961 in the cytosol_8. MNXR135783_c8_r, encoded by HLX50_04290.
- MNXM8 + MNXM728703 => MNXM1 + MNXM10 + MNXM5958 in the cytosol_8. MNXR135787_c8_r, encoded by HLX50_04290.
- MNXM8 + MNXM728793 => MNXM1 + MNXM10 + MNXM172 in the cytosol_8. MNXR145013_c8_r, encoded by HLX50_05355 or HLX50_09775 or HLX50_19225.
- MNXM8 + MNXM162484 => MNXM1 + MNXM10 + MNXM728720 in the cytosol_8. MNXR135785_c8_r, encoded by HLX50_04290.
- MNXM1100295 => MNXM5554 in the cytosol_8. MNXR182850_c8_r, encoded by HLX50_09380.
- MNXM5554 => MNXM1100295 in the cytosol_8. MNXR182850_c8, encoded by HLX50_09380.
- MNXM145 => MNXM1104056 in the cytosol_8. MNXR189850_c8_r, encoded by HLX50_06065.
- MNXM1105810 => MNXM1137670 in the cytosol_8. MNXR146753_c8_r, no gene assigned.
- MNXM1137670 + MNXM736965 => MNXM1107192 + MNXM1106720 in the cytosol_8. MNXR148097_c8_r, encoded by HLX50_12035.
- MNXM1107192 + MNXM1106720 => MNXM1105026 + MNXM736965 in the cytosol_8. MNXR173330_c8, encoded by HLX50_12035.
- MNXM1105026 + MNXM736965 => MNXM1107192 + MNXM1106720 in the cytosol_8. MNXR173330_c8_r, encoded by HLX50_12035.
- MNXM1107192 + MNXM1106720 => MNXM736965 + MNXM1105027 in the cytosol_8. MNXR173331_c8, encoded by HLX50_12035.
- MNXM736965 + MNXM1105027 => MNXM1107192 + MNXM1106720 in the cytosol_8. MNXR173331_c8_r, encoded by HLX50_12035.
- MNXM1107192 + MNXM727389 => MNXM46 + MNXM7517 in the cytosol_8. MNXR145569_c8, encoded by HLX50_10455.
- MNXM1107192 => H2O + MNXM737340 in the cytosol_8. MNXR99705_c8_r, encoded by HLX50_01680 or HLX50_10425.
- MNXM737340 + MNXM739527 => MNXM722743 in the cytosol_8. MNXR138059_c8_r, encoded by HLX50_04650.
- MNXM722743 => MNXM737340 + MNXM739527 in the cytosol_8. MNXR138059_c8, encoded by HLX50_04650.
- MNXM739527 => MNXM1552 in the cytosol_8. MNXR106586_c8, no gene assigned.
- MNXM1552 => MNXM739527 in the cytosol_8. MNXR106586_c8_r, no gene assigned.
- H2O + MNXM739527 => MNXM741175 + MNXM117 in the cytosol_8. MNXR95945_c8, no gene assigned.
- MNXM741175 => MNXM114 + MNXM729302 in the cytosol_8. MNXR102218_c8, encoded by HLX50_19275.
- MNXM741175 => MNXM1148 in the cytosol_8. MNXR106636_c8, encoded by HLX50_12595 or HLX50_12600.
- MNXM1148 => MNXM741175 in the cytosol_8. MNXR106636_c8_r, encoded by HLX50_12595 or HLX50_12600.
- MNXM1108206 => MNXM729302 + MNXM737340 in the cytosol_8. MNXR96099_c8, encoded by HLX50_10425.
- MNXM1108206 => MNXM974 in the cytosol_8. MNXR96097_c8_r, encoded by HLX50_16785.
- MNXM974 => MNXM1108206 in the cytosol_8. MNXR96097_c8, encoded by HLX50_16785.
- H2O + MNXM37 => MNXM729302 + MNXM741173 in the cytosol_8. MNXR100030_c8, encoded by HLX50_17705.
- MNXM652 + MNXM739517 => MNXM1 + MNXM26 + MNXM738804 in the cytosol_8. MNXR152926_c8, encoded by HLX50_04245 or HLX50_08315.
- MNXM741334 + MNXM2245 => H2O + MNXM729076 + MNXM738804 in the cytosol_8. MNXR151715_c8, encoded by HLX50_00165 or HLX50_06760 or HLX50_14710 or HLX50_22725 or (HLX50_06760 and HLX50_10445) or (HLX50_10445 and HLX50_14710).
- MNXM1103553 + MNXM741334 => H2O + MNXM729076 + MNXM344 in the cytosol_8. MNXR146342_c8, encoded by HLX50_09725.
- H2O + MNXM344 => MNXM1 + MNXM9 + MNXM436 in the cytosol_8. MNXR102044_c8, no gene assigned.
- MNXM741334 + MNXM1103718 => H2O + MNXM729076 + MNXM360 in the cytosol_8. MNXR146346_c8, encoded by HLX50_09725.
- H2O + MNXM360 => MNXM1 + MNXM9 + MNXM411 in the cytosol_8. MNXR102046_c8, no gene assigned.
- MNXM741334 + MNXM1101474 => H2O + MNXM729076 + MNXM452 in the cytosol_8. MNXR146350_c8, encoded by HLX50_09725.
- H2O + MNXM452 => MNXM1 + MNXM11 + MNXM234 in the cytosol_8. MNXR97822_c8, encoded by HLX50_04930 or HLX50_18605.
- H2O + MNXM452 => MNXM1 + MNXM9 + MNXM572 in the cytosol_8. MNXR102047_c8, no gene assigned.
- MNXM741334 + MNXM1104555 => MNXM1 + MNXM1103458 + MNXM726339 + MNXM729079 in the cytosol_8. MNXR145906_c8, encoded by HLX50_20255.
- MNXM418 + MNXM741334 + MNXM1094289 => MNXM1 + MNXM26 + MNXM738068 + MNXM726339 + MNXM729079 in the cytosol_8. MNXR152929_c8, encoded by HLX50_04245 or HLX50_08315 or HLX50_19445.
- MNXM741334 + MNXM1094289 + MNXM739517 => MNXM1 + MNXM26 + MNXM123 + MNXM726339 + MNXM729079 in the cytosol_8. MNXR152914_c8, encoded by HLX50_04245 and HLX50_08315.
- MNXM741334 + MNXM1106044 => H2O + MNXM738804 + MNXM729079 in the cytosol_8. MNXR145593_c8_r, encoded by HLX50_10440 and HLX50_11395.
- MNXM337 => MNXM737312 in the cytosol_8. MNXR153200_c8, encoded by HLX50_07965 or HLX50_08830 or HLX50_24470.
- MNXM337 => MNXM23 + MNXM164 in the cytosol_8. MNXR96711_c8, encoded by HLX50_06440.
- MNXM164 + MNXM811 => MNXM11 + MNXM2195 in the cytosol_8. MNXR100566_c8, encoded by HLX50_06435.
- MNXM164 + MNXM726465 => MNXM1 + MNXM11 + MNXM733936 in the cytosol_8. MNXR145176_c8, encoded by HLX50_06435.
- MNXM164 + MNXM741170 => MNXM1 + MNXM11 + MNXM733462 in the cytosol_8. MNXR110956_c8, encoded by HLX50_06435.
- MNXM337 => MNXM799 in the cytosol_8. MNXR100784_c8, no gene assigned.
- H2O + MNXM799 => MNXM23 + MNXM1107702 in the cytosol_8. MNXR191964_c8, encoded by HLX50_14665.
- H2O + MNXM799 => MNXM23 + MNXM1107703 in the cytosol_8. MNXR191965_c8, encoded by HLX50_16665 and HLX50_14665 and HLX50_04035 and HLX50_09820 and HLX50_13145.
- MNXM799 => MNXM337 in the cytosol_8. MNXR100784_c8_r, no gene assigned.
- MNXM158 + MNXM3548 => H2O + MNXM1103104 in the cytosol_8. MNXR173147_c8_r, encoded by HLX50_22930.
- H2O + MNXM1103104 => MNXM158 + MNXM3548 in the cytosol_8. MNXR173147_c8, encoded by HLX50_22930.
- MNXM66 + MNXM734067 => MNXM1103302 + MNXM734046 in the cytosol_8. MNXR145989_c8, encoded by HLX50_22010.
- H2O + MNXM734046 => MNXM1 + MNXM9 + MNXM734043 in the cytosol_8. MNXR145981_c8, encoded by HLX50_22250.
- MNXM66 + MNXM736454 => MNXM1103302 + MNXM739999 in the cytosol_8. MNXR145993_c8, encoded by HLX50_22010.
- H2O + MNXM739999 => MNXM1 + MNXM9 + MNXM737494 in the cytosol_8. MNXR145985_c8, encoded by HLX50_22250.
- MNXM66 + MNXM728548 => MNXM740696 + MNXM734522 in the cytosol_8. MNXR151273_c8, encoded by HLX50_19505.
- MNXM66 + MNXM736330 => MNXM1103302 + MNXM5272 in the cytosol_8. MNXR135938_c8, encoded by HLX50_22010.
- H2O + MNXM5272 => MNXM737417 + MNXM9 in the cytosol_8. MNXR102561_c8, encoded by HLX50_22250.
- H2O + MNXM5272 => MNXM1 + MNXM9 + MNXM145672 in the cytosol_8. MNXR135934_c8, encoded by HLX50_22250.
- MNXM66 + MNXM8379 => MNXM1103302 + MNXM11392 in the cytosol_8. MNXR136255_c8, encoded by HLX50_22010.
- H2O + MNXM11392 => MNXM1 + MNXM9 + MNXM5129 in the cytosol_8. MNXR136261_c8, encoded by HLX50_22250.
- MNXM66 + MNXM4507 => MNXM1103302 + MNXM5266 in the cytosol_8. MNXR188649_c8, encoded by HLX50_22010.
- H2O + MNXM5266 => MNXM1771 + MNXM9 in the cytosol_8. MNXR102560_c8, encoded by HLX50_22250.
- H2O + MNXM5266 => MNXM1 + MNXM9 + MNXM162584 in the cytosol_8. MNXR135933_c8, encoded by HLX50_22250.
- MNXM66 + MNXM736318 => MNXM1103302 + MNXM739996 in the cytosol_8. MNXR145991_c8, encoded by HLX50_22010.